AGORA2 Bacteroides fragilis HMW 615: Phenylalanine metabolism
Organism: Bacteroides fragilis HMW 615
18 reactions and 22 genes.

reaction | equation | compartment | EC | gene rule | PMID
DDPA: 3-deoxy-D-arabino-heptulosonate 7-phosphate synthetase | D-Erythrose 4-phosphate + H2O + Phosphoenolpyruvate → 2-Dehydro-3-deoxy-D-arabino-heptonate 7-phosphate + phosphate | cytosol | 4.1.2.15 | HMPREF1204_RS09525 and HMPREF1204_RS02015 and unknown gene | -
DHQS: 3-dehydroquinate synthase | 2-Dehydro-3-deoxy-D-arabino-heptonate 7-phosphate → 3-Dehydroquinate + phosphate | cytosol | 4.2.3.4 | WP_005784805.1 or HMPREF1204_RS19015 | -
DHQTi: 3-dehydroquinate dehydratase, irreversible | 3-Dehydroquinate → 3-Dehydroshikimate + H2O | cytosol | 4.2.1.10 | HMPREF1204_RS15615 or WP_005791941.1 | -
SHK3Dr: shikimate dehydrogenase | 3-Dehydroshikimate + H+ + NADPH ⇌ NADP+ + Shikimate | cytosol | 1.1.1.25 | HMPREF1204_RS19725 or WP_005785149.1 | -
SHKK: shikimate kinase | ATP + Shikimate → ADP + H+ + Shikimate 5-phosphate | cytosol | 2.7.1.71 | 1073387.4.973_1.peg | -
PSCVT: 3-phosphoshikimate 1-carboxyvinyltransferase | Phosphoenolpyruvate + Shikimate 5-phosphate ⇌ 5-O-(1-Carboxyvinyl)-3-phosphoshikimate + phosphate | cytosol | 2.5.1.19 | 1073387.4.495.peg | -
CHORS: chorismate synthase | 5-O-(1-Carboxyvinyl)-3-phosphoshikimate → chorismate + phosphate | cytosol | 4.2.3.5 | 1073387.4.4120.peg | -
CHORM: chorismate mutase | chorismate → Prephenate | cytosol | 5.4.99.5 | 1073387.4.4287_10.peg | -
LARGNAT: L-arogenate:2-oxoglutarate aminotransferase | L-Arogenate + Oxaloacetate ⇌ L-aspartate + Prephenate | cytosol | 2.6.1.57 | 1073387.4.1325_21.peg or 1073387.4.2166_20.peg or 1073387.4.4286_21_16.peg or 1073387.4.4286_21_16.peg or 1073387.4.4474_21.peg or 1073387.4.620_21.peg | -
PPNDH: prephenate dehydratase | H+ + Prephenate → CO2 + H2O + keto-phenylpyruvate | cytosol | 4.2.1.51 | 1073387.4.4285_13.peg | -
IOR2: indolepyruvate ferredoxin oxidoreductase (phenylpyvurate) | CoA + Oxidized ferredoxin + H+ + keto-phenylpyruvate ⇌ CO2 + Reduced ferredoxin + phenylacetyl-CoA(4-) | cytosol | 1.2.7.8 | - | -
PACCOALr: phenylacetate-CoA ligase | ATP + CoA + phenylacetate ⇌ AMP + phenylacetyl-CoA(4-) + Diphosphate | cytosol | 6.2.1.30 | - | -
PHETA1: Phenylalanine Transaminase | 2-Oxoglutarate + L-phenylalanine ⇌ L-glutamate + keto-phenylpyruvate | cytosol | 2.6.1.1, 2.6.1.42, 2.6.1.5, 2.6.1.57, 2.6.1.58, 2.6.1.9 | 1073387.4.1325_21.peg or 1073387.4.2166_20.peg or 1073387.4.4286_21_16.peg or 1073387.4.4286_21_16.peg or 1073387.4.4474_21.peg or 1073387.4.620_21.peg | -
PHPDC: Phenylpyruvate decarboxylase | H+ + keto-phenylpyruvate → CO2 + phenylacetaldehyde | cytosol | - | WP_032534652.1 | -
HKNDDH: 2-hydroxy-6-ketonona-2,4-dienedioic acid hydrolase | H2O + 2-Hydroxy-6-oxonona-2,4-diene-1,9-dioate → H+ + 2-Oxopent-4-enoate + Succinate | cytosol | 3.7.1.- | HMPREF1204_RS08800 | -
HKNTDH: 2-hydroxy-6-ketononotrienedioate hydrolase | H2O + 2-hydroxy-6-ketononatrienedioate → Fumarate + H+ + 2-Oxopent-4-enoate | cytosol | 3.7.1.14 | HMPREF1204_RS08800 | -
PADCL: phenylacrylic acid decarboxylase | trans-4-coumarate + H+ ⇌ 4-Vinylphenol + CO2 | cytosol | - | WP_032534652.1 | -
PhAL: L-Phenylalanine ammonia-lyase | L-phenylalanine ⇌ trans-Cinnamate + Ammonium | cytosol | - | WP_005797649.1 or HMPREF1204_RS14370 | -

Genes: 1073387.4.4287_10.peg, 1073387.4.4120.peg, HMPREF1204_RS09525, HMPREF1204_RS02015, WP_005784805.1, HMPREF1204_RS19015, HMPREF1204_RS15615, WP_005791941.1, HMPREF1204_RS08800, 1073387.4.1325_21.peg, 1073387.4.2166_20.peg, 1073387.4.4286_21_16.peg, 1073387.4.4474_21.peg, 1073387.4.620_21.peg, WP_032534652.1, 1073387.4.4285_13.peg, 1073387.4.495.peg, WP_005797649.1, HMPREF1204_RS14370, HMPREF1204_RS19725, WP_005785149.1, 1073387.4.973_1.peg